A KEGG organism pathway
Organism: Candidatus Kinetoplastidibacterium blastocrithidiae TCC012E (Prokaryotes > Bacteria > Betaproteobacteria > Kinetoplastidibacterium)
Derived from the reference map by orthology, which does not show that the pathway is active here.

## Reactions
Thiamin monophosphate => Thiamine. Thiamin monophosphate + H2O <=> Thiamine + Orthophosphate (R02135, EC 3.1.3.100). Catalysed by ribosome biogenesis GTPase / thiamine phosphate phosphatase: BCUE_0678.
Thiamin diphosphate => Thiamin monophosphate. Thiamin diphosphate + H2O <=> Thiamin monophosphate + Orthophosphate (R00615, EC 3.6.1.-). Catalysed by ribosome biogenesis GTPase / thiamine phosphate phosphatase: BCUE_0678.
Thiamin diphosphate => Thiamin triphosphate. Thiamin diphosphate + ADP <=> Thiamin triphosphate + AMP (R11319, EC 2.7.4.3). Catalysed by adenylate kinase: BCUE_0518.
D-Glyceraldehyde 3-phosphate + Pyruvate => 1-Deoxy-D-xylulose 5-phosphate. Pyruvate + D-Glyceraldehyde 3-phosphate <=> 1-Deoxy-D-xylulose 5-phosphate + CO2 (R05636, EC 2.2.1.7). Catalysed by 1-deoxy-D-xylulose-5-phosphate synthase: BCUE_0626.
[Enzyme]-cysteine + L-Cysteine => [Enzyme]-S-sulfanylcysteine. [Enzyme]-cysteine + L-Cysteine <=> [Enzyme]-S-sulfanylcysteine + L-Alanine (R07460, EC 2.8.1.7). Catalysed by cysteine desulfurase: BCUE_0483.

The pathway described above: Thiamine metabolism - Candidatus Kinetoplastidibacterium blastocrithidiae TCC012E
KEGG pathway kbt00730
Class: Metabolism > Metabolism of cofactors and vitamins
